One subsystem of LPlantarum (Anna-cell/mimeco), a genome-scale metabolic model of an organism or community that the file does not name: 7 reactions and 5 genes.

reaction | equation | compartment | EC | gene rule | PMID
Acetate:CoA ligase (AMP-forming) | ATP + CoA + Acetate => PPi + H+ + AMP + Acetyl-CoA | cytosol | 6.2.1.1 | - | -
ATP:acetate phosphotransferase | ATP + Acetate <=> ADP + Acetylphosphate | cytosol | 2.7.2.1 | WP_003645437.1 or WP_013355125.1 or WP_013355156.1 | -
ATP:acetate adenylyltransferase | ATP + Acetate => PPi + Acetyl adenylate | cytosol | 6.2.1.1 | - | -
acetyl adenylate:CoA acetyltransferase | CoA + Acetyl adenylate => H+ + AMP + Acetyl-CoA | cytosol | 6.2.1.1 | - | -
Formate:tetrahydrofolate ligase (ADP-forming) | ATP + Formate + Tetrahydrofolate => Phosphate + ADP + 10-Formyltetrahydrofolate | cytosol | 6.3.4.3 | WP_011101546.1 | -
5,10-Methenyltetrahydrofolate 5-hydrolase(decyclizing) | H2O + 5-10-Methenyltetrahydrofolate <=> H+ + 10-Formyltetrahydrofolate | cytosol | 3.5.4.9 | WP_003645162.1 | -
5,10-methylenetetrahydrofolate:NADP+ oxidoreductase | NADP + 5-10-Methylenetetrahydrofolate <=> NADPH + 5-10-Methenyltetrahydrofolate | cytosol | 1.5.1.5 | WP_003645162.1 | -

Genes: WP_003645437.1, WP_013355125.1, WP_013355156.1, WP_011101546.1, WP_003645162.1

Subsystem: reductive glycine pathway of autotrophic CO2 fixation